MYb121 (Mvgnu/glyclact): Methionine Metabolism
Organism: an organism or community that the file does not name
24 reactions and 26 genes.
The model file names no subsystems; reactions are grouped by the subsystem or pathway that their identifiers have in BiGG, VMH, KEGG or MetaCyc, so a group may be only a fragment of its pathway.

1. Acireductone dioxygenase, EC 1.13.11.54
   1,2-Dihydroxy-5-(methylthio)pent-1-en-3-one + O2 => 4-Methylthio-2-oxobutanoate + Formate + H+  (cytosol)

2. Methionine transaminase, EC 2.6.1.5, 2.6.1.57
   4-Methylthio-2-oxobutanoate + L-Glutamate <=> 2-Oxoglutarate + H+ + L-Methionine  (cytosol)
   Genes: IDEJOOOH_04032

3. Methionine adenosyltransferase, EC 2.5.1.6
   ATP + H2O + L-Methionine => S-Adenosyl-L-methionine + Phosphate + Diphosphate  (cytosol)
   Genes: IDEJOOOH_02288

4. Cytosine 5 methyltransferase, EC 2.1.1.37
   S-Adenosyl-L-methionine + Cytosine <=> 5-Methylcytosine + S-Adenosyl-L-homocysteine + H+  (cytosol)

5. S-adenosylhomocysteine nucleosidase, EC 3.2.2.9
   S-Adenosyl-L-homocysteine + H2O => Adenine + S-Ribosyl-L-homocysteine  (cytosol)
   Genes: IDEJOOOH_03564 or IDEJOOOH_03565

6. S-ribosylhomocysteine cleavage enzyme, EC 4.4.1.21
   S-Ribosyl-L-homocysteine => 4,5-dihydroxy-2,3-pentanedione + L-Homocysteine  (cytosol)
   Genes: IDEJOOOH_02095

7. 4,5-dihydroxy-2,3-pentanedione cyclization (spontaneous)
   4,5-dihydroxy-2,3-pentanedione => (2R,4S)-2-methyl-2,4-dihydroxydihydrofuran-3-one  (cytosol)
   Genes: none (spontaneous)

8. (2R,4S)-2-methyl-2,3,3,4-tetrahydroxytetrahydrofuran synthesis (spontaneous)
   H2O + (2R,4S)-2-methyl-2,4-dihydroxydihydrofuran-3-one => (2R,4S)-2-methyl-2,3,3,4-tetrahydroxytetrahydrofuran  (cytosol)
   Genes: none (spontaneous)

9. Cystathionine beta synthase, EC 4.2.1.22
   L-Homocysteine + L-Serine => L-Cystathionine + H2O  (cytosol)
   Genes: IDEJOOOH_00232

10. Cystathionine g lyase, EC 4.4.1.1
   L-Cystathionine + H2O => 2-Oxobutanoate + L-Cysteine + Ammonium  (cytosol)
   Genes: IDEJOOOH_03447

11. Metb1 (rev), EC 2.5.1.48
   O Acetyl L homoserine + L-Cysteine <=> Acetate + L-Cystathionine + H+  (cytosol)
   Genes: IDEJOOOH_03447

12. Cystathionine b-lyase, EC 4.4.1.8
   L-Cystathionine + H2O => L-Homocysteine + Ammonium + Pyruvate  (cytosol)
   Genes: IDEJOOOH_00330 or IDEJOOOH_01733 or IDEJOOOH_02447

13. Homocysteine S-methyltransferase, EC 2.1.1.10
   S-Adenosyl-L-methionine + L-Homocysteine => S-Adenosyl-L-homocysteine + H+ + L-Methionine  (cytosol)
   Genes: IDEJOOOH_03480 or IDEJOOOH_03625

14. Methionine g lyase, EC 4.4.1.11
   H2O + L-Methionine => 2-Oxobutanoate + Methanethiol + Ammonium  (cytosol)
   Genes: IDEJOOOH_03538

15. Homocysteine Methyltransferase, EC 2.1.1.10
   L-Homocysteine + S-Methyl-L-methionine => H+ + 2 L-Methionine  (cytosol)
   Genes: IDEJOOOH_03625

16. Methionine synthase, EC 2.1.1.13
   5-Methyltetrahydrofolate + L-Homocysteine => H+ + L-Methionine + 5,6,7,8-Tetrahydrofolate  (cytosol)
   Genes: IDEJOOOH_01953 or IDEJOOOH_03999 or IDEJOOOH_04407

17. O-succinylhomoserine lyase (H2S), EC 2.5.1.-, 2.5.1.48
   Hydrogen sulfide + O-Succinyl-L-homoserine <=> H+ + L-Homocysteine + Succinate  (cytosol)
   Genes: IDEJOOOH_03447

18. O-succinylhomoserine lyase (L-cysteine), EC 2.5.1.48
   L-Cysteine + O-Succinyl-L-homoserine => L-Cystathionine + H+ + Succinate  (cytosol)
   Genes: IDEJOOOH_02110 or IDEJOOOH_03447 or IDEJOOOH_04370

19. Homoserine O trans acetylase, EC 2.3.1.31
   Acetyl-CoA + L-Homoserine => O Acetyl L homoserine + Coenzyme A  (cytosol)
   Genes: IDEJOOOH_00551

20. O acetylhomoserine  thiol  lyase, EC 2.5.1.49
   O Acetyl L homoserine + Hydrogen sulfide => Acetate + H+ + L-Homocysteine  (cytosol)
   Genes: IDEJOOOH_03447

21. Homoserine O-succinyltransferase, EC 2.3.1.46
   L-Homoserine + Succinyl-CoA => Coenzyme A + O-Succinyl-L-homoserine  (cytosol)
   Genes: IDEJOOOH_03991

22. O succinylhomoserine lyase  elimination   reversible, EC 2.5.1.48, 4.2.99.9
   H2O + O-Succinyl-L-homoserine => 2-Oxobutanoate + H+ + Ammonium + Succinate  (cytosol)
   Genes: IDEJOOOH_02110 or IDEJOOOH_03447

23. L-methionine-S-oxide reductase, EC 1.8.4.13, 1.8.4.14
   L-Methionine Sulfoxide + Reduced thioredoxin => H2O + L-Methionine + Oxidized thioredoxin  (cytosol)
   Genes: IDEJOOOH_00317 or IDEJOOOH_01257 or IDEJOOOH_03609 or IDEJOOOH_04449 or (IDEJOOOH_00317 and IDEJOOOH_03609) or (IDEJOOOH_00317 and IDEJOOOH_04449)

24. L-methionine-R-sulfoxide reductase, EC 1.8.4.14
   L-methionine-R-sulfoxide + Reduced thioredoxin => H2O + L-Methionine + Oxidized thioredoxin  (cytosol)
   Genes: IDEJOOOH_01257 or IDEJOOOH_03609 or IDEJOOOH_04449 or (IDEJOOOH_01629 and IDEJOOOH_03609) or (IDEJOOOH_01629 and IDEJOOOH_04449) or (IDEJOOOH_01682 and IDEJOOOH_03609) or (IDEJOOOH_01682 and IDEJOOOH_04449)